GCA_030296915.1 (dienerlab/2026_strain_course): IMPSYN-HIGH-HCO3
Organism: an organism or community that the file does not name
3 reactions and 2 genes.

reaction | equation | compartment | EC | gene rule | PMID
rxn00800_c0: N6-(1,2-dicarboxyethyl)AMP AMP-lyase (fumarate-forming) | Adenylosuccinate <-> AMP + Fumarate | cytosol | 4.3.2.2 | AP028031_1_2089 | -
rxn03136_c0: 1-(5'-Phosphoribosyl)-5-amino-4-(N-succinocarboxamide)-imidazole AMP-lyase | SAICAR <-> H+ + Fumarate + AICAR | cytosol | 4.3.2.2 | AP028031_1_2089 | -
rxn03147_c0: 1-(5-Phosphoribosyl)-5-amino-4-carboxyimidazole:L-aspartate ligase (ADP-forming) | ATP + L-Aspartate + 5'-Phosphoribosyl-4-carboxy-5-aminoimidazole -> Phosphate + H+ + ADP + SAICAR | cytosol | 6.3.2.6 | AP028031_1_625 | -

Genes: AP028031_1_2089, AP028031_1_625